Exchange and demand reactions in Micavibrio aeruginosavorus ARL-13
Subsystem of KBase model GCF_000226315.1, a genome-scale metabolic model of Micavibrio aeruginosavorus ARL-13. It holds 46 reactions.

Boundary reactions, extracellular space, leaves the system: CO2; Gly-Gln; Gly-Tyr; Gly-Phe; Glycine; ala-L-asp-L; Gly-Leu; Gly-Cys; ala-L-glu-L; Hg2+; gly-glu-L; met-L-ala-L; ocdca; Ala-His; Palmitate; Gly-Met; Cys-Gly; ala-L-Thr-L; Ala-Gln; Cd2+; gly-pro-L; L-alanylglycine; Myristic acid; Ala-Leu; gly-asn-L; L-Glutamate; gly-asp-L; Pb.
Boundary reactions, extracellular space, both ways: Co2+; Mg; Mn2+; Zn2+; Cl-; fe3; D-Glucose; NH3; Na+; Phosphate; Ca2+; K+; O2; H+; H2O; Cu2+; Sulfate.
Boundary reactions, cytosol, leaves the system: Biomass.